Fatty acid biosynthesis in Lactobacillus sp. UMNPBX13
Subsystem of Lactobacillus sp. UMNPBX13 (Tjmoutinho/Lactobacillus), a genome-scale metabolic model of Lactobacillus sp. UMNPBX13. It holds 18 reactions and 4 genes.
The model file names no subsystems; reactions are grouped by the subsystem or pathway that their identifiers have in BiGG, VMH, KEGG or MetaCyc, so a group may be only a fragment of its pathway.

- NADH + 2 H+ + (2E)-Dodecenoyl-[acp] => NAD + Dodecanoyl-ACP in the cytosol. Dodecanoyl-[acyl-carrier protein]:malonyl-CoA C-acyltransferase(decarboxylating, oxoacyl- and enoyl-reducing) (EC 1.3.1.9, 2.3.1.86), encoded by 2042034_._3_._peg_._1151.
- Dodecanoyl-ACP + Malonyl-acyl-carrierprotein- => CO2 + 3-oxotetradecanoyl-acp + ACP in the cytosol. dodecanoyl-[acyl-carrier-protein]:malonyl-[acyl-carrier-protein] C-acyltransferase (decarboxylating) (EC 2.3.1.179, 2.3.1.180, 2.3.1.41), encoded by 2042034_._3_._peg_._1157 and 2042034_._3_._peg_._1161.
- CoA + H+ + hexadecanoyl-acp <=> Palmitoyl-CoA + ACP in the cytosol. [Acyl-carrier-protein] acetyltransferase, encoded by 2042034_._3_._peg_._1159.
- H+ + Malonyl-CoA + ACP <=> CoA + Malonyl-acyl-carrierprotein- in the cytosol. Malonyl-CoA:[acyl-carrier-protein] S-malonyltransferase (EC 2.3.1.39, 2.3.1.85, 2.3.1.86), encoded by 2042034_._3_._peg_._1159.
- Butyryl-ACP + Malonyl-acyl-carrierprotein- => CO2 + 3-Oxohexanoyl-[acp] + ACP in the cytosol. butyryl-[acyl-carrier protein]:malonyl-[acyl-carrier-protein] C-acyltransferase (decarboxylating) (EC 2.3.1.179, 2.3.1.180, 2.3.1.41), encoded by 2042034_._3_._peg_._1157 and 2042034_._3_._peg_._1161.
- Acetyl-CoA + ACP <=> CoA + Acetyl-ACP in the cytosol. acetyl-CoA:[acyl-carrier-protein] S-acetyltransferase (EC 2.3.1.179, 2.3.1.180, 2.3.1.38), encoded by 2042034_._3_._peg_._1157 and 2042034_._3_._peg_._1161.
- Malonyl-acyl-carrierprotein- + Acetyl-ACP => CO2 + Acetoacetyl-ACP + ACP in the cytosol. Acyl-[acyl-carrier-protein]:malonyl-[acyl-carrier-protein] C-acyltransferase (decarboxylating) (EC 2.3.1.179, 2.3.1.180, 2.3.1.41), encoded by 2042034_._3_._peg_._1157 and 2042034_._3_._peg_._1161.
- H+ + Hexanoyl-ACP + Malonyl-acyl-carrierprotein- => CO2 + 3-oxooctanoyl-acp + ACP in the cytosol. hexanoyl-[acyl-carrier protein]:malonyl-[acyl-carrier-protein] C-acyltransferase (decarboxylating) (EC 2.3.1.179, 2.3.1.180, 2.3.1.41), encoded by 2042034_._3_._peg_._1157 and 2042034_._3_._peg_._1161.
- Decanoyl-ACP + Malonyl-acyl-carrierprotein- => CO2 + 3-oxododecanoyl-acp + ACP in the cytosol. Decanoyl-[acyl-carrier protein]:malonyl-[acyl-carrier-protein] C-acyltransferase (decarboxylating) (EC 2.3.1.179, 2.3.1.180, 2.3.1.41), encoded by 2042034_._3_._peg_._1157 and 2042034_._3_._peg_._1161.
- Myristoyl-ACP + Malonyl-acyl-carrierprotein- => CO2 + 3-oxohexadecanoyl-acp + ACP in the cytosol. Tetradecanoyl-[acyl-carrier protein]:malonyl-[acyl-carrier-protein] C-acyltransferase (decarboxylating) (EC 2.3.1.179, 2.3.1.180, 2.3.1.41), encoded by 2042034_._3_._peg_._1157 and 2042034_._3_._peg_._1161.
- Octanoyl-ACP + Malonyl-acyl-carrierprotein- => CO2 + 3-oxodecanoyl-acp + ACP in the cytosol. Octanoyl-[acyl-carrier protein]:malonyl-[acyl-carrier-protein] C-acyltransferase (decarboxylating) (EC 2.3.1.179, 2.3.1.180, 2.3.1.41), encoded by 2042034_._3_._peg_._1157 and 2042034_._3_._peg_._1161.
- NADH + 2 H+ + (2E)-Decenoyl-[acp] => NAD + Decanoyl-ACP in the cytosol. Decanoyl-[acyl-carrier protein]:malonyl-CoA C-acyltransferase(decarboxylating, oxoacyl- and enoyl-reducing) (EC 1.3.1.9, 2.3.1.86), encoded by 2042034_._3_._peg_._1151.
- NADH + 2 H+ + But-2-enoyl-[acyl-carrier protein] => NAD + Butyryl-ACP in the cytosol. Butyryl-[acyl-carrier protein]:malonyl-CoA C-acyltransferase(decarboxylating, oxoacyl- and enoyl-reducing) (EC 1.3.1.9, 2.3.1.86), encoded by 2042034_._3_._peg_._1151.
- NADH + H+ + (2E)-Octadecenoyl-[acp] <=> NAD + Stearoyl-[acyl-carrier protein] in the cytosol. rxn07579 (EC 1.3.1.-, 1.3.1.9), encoded by 2042034_._3_._peg_._1151.
- NADH + H+ + (2E)-Octenoyl-[acp] => NAD + Octanoyl-ACP in the cytosol. Octanoyl-[acyl-carrier protein]:malonyl-CoA C-acyltransferase(decarboxylating, oxoacyl- and enoyl-reducing) (EC 1.3.1.9, 2.3.1.86), encoded by 2042034_._3_._peg_._1151.
- NADH + H+ + (2E)-Hexadecenoyl-[acp] => NAD + hexadecanoyl-acp in the cytosol. Hexadecanoyl-[acyl-carrier protein]:malonyl-CoA C-acyltransferase(decarboxylating, oxoacyl- and enoyl-reducing) (EC 1.3.1.9, 2.3.1.86), encoded by 2042034_._3_._peg_._1151.
- NADH + 2 H+ + (2E)-Tetradecenoyl-[acp] => NAD + Myristoyl-ACP in the cytosol. Tetradecanoyl-[acyl-carrier protein]:malonyl-CoA C-acyltransferase(decarboxylating, oxoacyl- and enoyl-reducing) (EC 1.3.1.9, 2.3.1.86), encoded by 2042034_._3_._peg_._1151.
- NADH + H+ + (2E)-Hexenoyl-[acp] => NAD + Hexanoyl-ACP in the cytosol. Hexanoyl-[acyl-carrier protein]:malonyl-CoA C-acyltransferase(decarboxylating, oxoacyl- and enoyl-reducing) (EC 1.3.1.9, 2.3.1.86), encoded by 2042034_._3_._peg_._1151.